Cardiolipin Biosynthesis CL(i-12:0/a-25:0/i-18:0/i-18:0) (SMP0050966, PW051874)

Organism: Homo sapiens
Category: Disease

Steps:
1. NADH + Dihydroxyacetone phosphate + Hydrogen Ion => NAD + Glycerol 3-phosphate; catalysed by Glycerol-3-phosphate dehydrogenase [NAD(+)], cytoplasmic (GPD1)
2. Isododecanoyl-CoA + Glycerol 3-phosphate => Coenzyme A + LPA(i-12:0/0:0); catalysed by Glycerol-3-phosphate acyltransferase 1, mitochondrial (GPAM)
3. LPA(i-12:0/0:0) + Anteisopentacosanoyl-CoA => Coenzyme A + PA(i-12:0/a-25:0); catalysed by 1-acyl-sn-glycerol-3-phosphate acyltransferase epsilon (AGPAT5)
4. PA(i-12:0/a-25:0) + Cytidine triphosphate => CDP-DG(i-12:0/a-25:0) + Pyrophosphate; catalysed by Phosphatidate cytidylyltransferase 2 (CDS2); EC 2.7.7.41
5. CDP-DG(i-12:0/a-25:0) + Glycerol 3-phosphate => Cytidine monophosphate + PGP(i-12:0/a-25:0); catalysed by CDP-diacylglycerol--glycerol-3-phosphate 3-phosphatidyltransferase, mitochondrial (PGS1); EC 2.7.8.5
6. Water + PGP(i-12:0/a-25:0) => PG(i-12:0/a-25:0) + Phosphate; catalysed by Phosphatidylglycerophosphatase and protein-tyrosine phosphatase 1 (PTPMT1)
7. PG(i-12:0/a-25:0) + CDP-DG(i-18:0/i-18:0) => Cytidine monophosphate + CL(i-12:0/a-25:0/i-18:0/i-18:0); catalysed by Cardiolipin synthase (CRLS1)

Linked pathways:
Glycolysis via Dihydroxyacetone phosphate

Proteins:
Phosphatidate cytidylyltransferase 2 (CDS2, O95674); Cardiolipin synthase (CRLS1, Q9UJA2); CDP-diacylglycerol--glycerol-3-phosphate 3-phosphatidyltransferase, mitochondrial (PGS1, Q32NB8); Glycerol-3-phosphate acyltransferase 1, mitochondrial (GPAM, Q9HCL2); Glycerol-3-phosphate dehydrogenase [NAD(+)], cytoplasmic (GPD1, P21695); Phosphatidylglycerophosphatase and protein-tyrosine phosphatase 1 (PTPMT1, Q8WUK0); 1-acyl-sn-glycerol-3-phosphate acyltransferase epsilon (AGPAT5, Q9NUQ2)

Metabolites:
Anteisopentacosanoyl-CoA; CDP-DG(i-12:0/a-25:0); CDP-DG(i-18:0/i-18:0); CL(i-12:0/a-25:0/i-18:0/i-18:0); Coenzyme A; Cytidine monophosphate; Cytidine triphosphate; Dihydroxyacetone phosphate; Glycerol 3-phosphate; Hydrogen Ion; Isododecanoyl-CoA; LPA(i-12:0/0:0); NAD; NADH; PA(i-12:0/a-25:0); PG(i-12:0/a-25:0); PGP(i-12:0/a-25:0); Phosphate; Pyrophosphate; Water

Description:
Cardiolipin (CL) is an important component of the inner mitochondrial membrane where it constitutes about 20% of the total lipid composition. It is essential for the optimal function of numerous enzymes that are involved in mitochondrial energy metabolism. (Wikipedia) Cardiolipin biosynthesis occurs mainly in the mitochondria, but there also exists an alternative synthesis route for CDP-diacylglycerol that takes place in the endoplasmic reticulum. This second route may supplement this pathway. All membrane-localized enzymes are coloured dark green in the image. First, dihydroxyacetone phosphate (or glycerone phosphate) from glycolysis is used by the cytosolic enzyme glycerol-3-phosphate dehydrogenase [NAD(+)] to synthesize sn-glycerol 3-phosphate. Second, the mitochondrial outer membrane enzyme glycerol-3-phosphate acyltransferase esterifies an acyl-group to the sn-1 position of sn-glycerol 3-phosphate to form 1-acyl-sn-glycerol 3-phosphate (lysophosphatidic acid or LPA). Third, the enzyme 1-acyl-sn-glycerol-3-phosphate acyltransferase converts LPA into phosphatidic acid (PA or 1,2-diacyl-sn-glycerol 3-phosphate) by esterifying an acyl-group to the sn-2 position of the glycerol backbone. PA is then transferred to the inner mitochondrial membrane to continue cardiolipin synthesis. Fourth, magnesium-dependent phosphatidate cytidylyltransferase catalyzes the conversion of PA into CDP-diacylglycerol. Fifth, CDP-diacylglycerol--glycerol-3-phosphate 3-phosphatidyltransferase synthesizes phosphatidylglycerophosphate (PGP). Sixth, phosphatidylglycerophosphatase and protein-tyrosine phosphatase dephosphorylates PGP to form phosphatidylglycerol (PG). Last, cardiolipin synthase catalyzes the synthesis of cardiolipin by transferring a phosphatidyl group from a second CDP-diacylglycerol to PG. It requires a divalent metal cation cofactor. Newly synthesized cardiolipins undergo remodeling, a process carried out by the enzyme tafazzin. A mutated tafazzin gene disrupts this post-synthetic remodeling and causes Barth syndrome (BTHS), an X-linked human disease (PMID: 16973164). BTHS patients seem to lack acyl specificity and consequently, many potential cardiolipin species can exist (PMID: 16226238).

References:
PMID 16678169, PMID 21173190, PMID 22409430, PMID 18238778, PMID 16460752, PMID 24549054, PMID 7772607, PMID 14702039, PMID 17974005